One subsystem of B. fragilis ATCC 25285 (complicatedZ/CGP), a genome-scale metabolic model of an organism or community that the file does not name: 15 reactions and 16 genes.
The model file names no subsystems; reactions are grouped by the subsystem or pathway that their identifiers have in BiGG, VMH, KEGG or MetaCyc, so a group may be only a fragment of its pathway.

- Neu5Ac <=> Pyruvate + N-Acetyl-D-mannosamine in the cytosol. N-Acetylneuraminate pyruvate-lyase (N-acetyl-D-mannosamine-forming) (EC 2.7.1.59, 4.1.3.3, 4.2.1.66), encoded by IDFEBDIA_01638.
- N-Acetyl-D-glucosamine <=> N-Acetyl-D-mannosamine in the cytosol. N-acetyl-D-glucosamine 2-epimerase (EC 2.7.1.59, 5.1.3.8), encoded by IDFEBDIA_01639.
- H2O + UDP-N-acetylglucosamine => UDP + N-Acetyl-D-mannosamine in the cytosol. UDP-N-acetyl-D-glucosamine 2-epimerase (EC 3.2.1.183, 5.1.3.14), encoded by IDFEBDIA_01882 or IDFEBDIA_00719.
- H2O + MurNAc 6-phosphate <=> H+ + D-Lactate + N-Acetyl-D-glucosamine 6-phosphate in the cytosol. N-acetylmuramate 6-phosphate hydro-lyase (N-acetyl-D-glucosamine 6-phosphate forming) (EC 4.2.1.126), encoded by IDFEBDIA_00354.
- H2O + N-Acetyl-D-glucosamine 6-phosphate <=> Acetate + D-Glucosamine phosphate in the cytosol. N-Acetyl-D-glucosamine-6-phosphate amidohydrolase (EC 3.5.1.25), encoded by IDFEBDIA_02739 or IDFEBDIA_02940.
- H2O + D-Glucosamine phosphate => NH3 + D-fructose-6-phosphate in the cytosol. D-glucosamine-6-phosphate aminohydrolase (ketol isomerizing) (EC 3.5.99.6), encoded by IDFEBDIA_00874.
- D-Glucosamine1-phosphate <=> D-Glucosamine phosphate in the cytosol. D-Glucosamine 1-phosphate 1,6-phosphomutase (EC 5.4.2.10), encoded by IDFEBDIA_03677.
- UDP-N-acetylglucosamine <=> UDP-N-acetyl-D-mannosamine in the cytosol. UDP-N-acetyl-D-glucosamine 2-epimerase (EC 5.1.3.14), encoded by IDFEBDIA_01882 or IDFEBDIA_00719.
- H2O + 2 NAD + UDP-N-acetyl-D-mannosamine <=> 2 NADH + 3 H+ + UDP-N-acetyl-D-mannosaminouronate in the cytosol. UDP-N-acetyl-D-mannosamine:NAD+ 1-oxidoreductase (EC 1.1.1.-, 1.1.1.336), encoded by IDFEBDIA_00718.
- H2O + Chitobiose => 2 N-Acetyl-D-glucosamine in the cytosol. chitobiose N-acetylglucosaminohydrolase (EC 3.2.1.52), encoded by IDFEBDIA_02126.
- H2O + 2 NAD + UDP-N-acetylglucosamine <=> 2 NADH + 3 H+ + UDP-N-acetyl-D-glucosaminouronate in the cytosol. UDP-N-acetyl-D-glucosamine:NAD+ 6-oxidoreductase (EC 1.1.1.136), encoded by IDFEBDIA_00983.
- CDP-glucose => H2O + CDP-4-dehydro-6-deoxy-D-glucose in the cytosol. CDPglucose 4,6-hydro-lyase (EC 4.2.1.45), encoded by IDFEBDIA_02578.
- CDPparatose <=> CDPtyvelose in the cytosol. CDP-3,6-dideoxy-D-glucose 2-epimerase (EC 5.1.3.10), encoded by IDFEBDIA_02576.
- NADP + UDP-MurNAc <=> NADPH + H+ + UDP-N-acetylglucosamine enolpyruvate in the cytosol. UDP-N-acetylmuramate:NADP+ oxidoreductase (EC 1.1.1.158, 1.3.1.98), encoded by IDFEBDIA_02848.
- UDP-N-acetylglucosamine + Phosphoenolpyruvate => Phosphate + UDP-N-acetylglucosamine enolpyruvate in the cytosol. Phosphoenolpyruvate:UDP-N-acetyl-D-glucosamine 1-carboxyvinyl-transferase (EC 2.5.1.7), encoded by IDFEBDIA_03498.

Genes: IDFEBDIA_01638, IDFEBDIA_01882, IDFEBDIA_00719, IDFEBDIA_00354, IDFEBDIA_00718, IDFEBDIA_00874, IDFEBDIA_02126, IDFEBDIA_00983, IDFEBDIA_01639, IDFEBDIA_02578, IDFEBDIA_02576, IDFEBDIA_02739, IDFEBDIA_02940, IDFEBDIA_02848, IDFEBDIA_03498, IDFEBDIA_03677

Subsystem: Amino sugar and nucleotide sugar metabolism